One subsystem of 46679.0 (lanl/friendlyNets), a genome-scale metabolic model of Pseudomonas mucidolens: 73 reactions and 63 genes.
The model file names no subsystems; reactions are grouped by the subsystem or pathway that their identifiers have in BiGG, VMH, KEGG or MetaCyc, so a group may be only a fragment of its pathway.

- XTP + H2O => XMP + PPi + 2 H+ in the cytosol. XTP pyrophosphohydrolase (EC 3.6.1.-, 3.6.1.19, 3.6.1.66), encoded by SDV10292.1.
- H2O + ATP + L-Glutamine + XMP => PPi + AMP + L-Glutamate + 3 H+ + GMP in the cytosol. Xanthosine-5'-phosphate:L-glutamine amido-ligase (AMP-forming) (EC 6.3.5.2), encoded by SDV03711.1 or SDV03711.1.
- GMP + H2O => Guanosine + Phosphate in the cytosol. Guanosine 5'-monophosphate phosphohydrolase (EC 3.1.3.5), encoded by SDV09746.1 or SDV02875.1 or SDU99056.1 or SDV02875.1.
- H2O + Guanosine <=> D-Ribose + Guanine in the cytosol. Guanosine ribohydrolase (EC 3.2.2.1, 3.2.2.8), encoded by SDU88938.1.
- Xanthosine + H2O <=> D-Ribose + XAN in the cytosol. Xanthosine ribohydrolase (EC 3.2.2.1, 3.2.2.8), encoded by SDU88938.1.
- H2O + Inosine <=> D-Ribose + HYXN in the cytosol. Inosine ribohydrolase (EC 3.2.2.1, 3.2.2.2, 3.2.2.8), encoded by SDU88938.1.
- PRPP + HYXN => IMP + PPi + H+ in the cytosol. IMP:diphosphate phospho-D-ribosyltransferase (EC 2.4.2.8), encoded by SDU82582.1.
- GTP + L-Aspartate + IMP => Phosphate + GDP + 2 H+ + Adenylosuccinate in the cytosol. IMP:L-aspartate ligase (GDP-forming) (EC 6.3.4.4), encoded by SDV06351.1.
- Adenylosuccinate <=> AMP + Fumarate in the cytosol. N6-(1,2-dicarboxyethyl)AMP AMP-lyase (fumarate-forming) (EC 4.3.2.2), encoded by SDU91211.1 or SDU91211.1.
- SAICAR <=> H+ + Fumarate + AICAR in the cytosol. 1-(5'-Phosphoribosyl)-5-amino-4-(N-succinocarboxamide)-imidazole AMP-lyase (EC 4.3.2.2), encoded by SDU91211.1.
- AICAR + PPi + H+ <=> 5-Amino-4-imidazolecarboxyamide + PRPP in the cytosol. 1-(5'-Phosphoribosyl)-5-amino-4-imidazolecarboxamide:pyrophosphate phosphoribosyltransferase (EC 2.4.2.7), encoded by SDV00237.1.
- PRPP + Adenine => PPi + AMP + H+ in the cytosol. AMP:diphosphate phospho-D-ribosyltransferase (EC 2.4.2.7, 2.4.2.8), encoded by SDV00237.1.
- H2O + L-Glutamine + PRPP => 5-Phosphoribosylamine + PPi + L-Glutamate + H+ in the cytosol. 5-phosphoribosylamine:diphosphate phospho-alpha-D-ribosyltransferase (glutamate-amidating) (EC 2.4.2.14), encoded by SDU88779.1.
- ATP + Glycine + 5-Phosphoribosylamine => ADP + Phosphate + H+ + GAR in the cytosol. 5-Phospho-D-ribosylamine:glycine ligase (ADP-forming) (EC 6.3.4.13), encoded by SDV05977.1.
- 10-Formyltetrahydrofolate + GAR <=> H+ + Tetrahydrofolate + N-Formyl-GAR in the cytosol. 10-Formyltetrahydrofolate:5'-phosphoribosylglycinamide formyltransferase (EC 2.1.2.2), encoded by SDU85928.1.
- 10-Formyltetrahydrofolate + AICAR <=> Tetrahydrofolate + FAICAR in the cytosol. 10-Formyltetrahydrofolate:5'-phosphoribosyl-5-amino-4-imidazolecarboxamide formyltransferase (EC 2.1.2.3), encoded by SDV05971.1.
- H2O + IMP <=> FAICAR in the cytosol. IMP 1,2-hydrolase (decyclizing) (EC 2.1.2.3, 3.5.4.10), encoded by SDV05971.1.
- H2O + ATP + L-Glutamine + N-Formyl-GAR => ADP + Phosphate + L-Glutamate + H+ + 5'-Phosphoribosylformylglycinamidine in the cytosol. 5'-Phosphoribosylformylglycinamide:L-glutamine amido-ligase (ADP-forming) (EC 6.3.5.3), encoded by SDV03595.1 and SDV03595.1.
- 5'-Phosphoribosylformylglycinamidine + ATP => AIR + ADP + Phosphate + H+ in the cytosol. 2-(Formamido)-N1-(5-phosphoribosyl)acetamidine cyclo-ligase (ADP-forming) (EC 6.3.3.1), encoded by SDU85935.1.
- ATP + H2CO3 + AIR => ADP + Phosphate + H+ + 5-phosphoribosyl-5-carboxyaminoimidazole in the cytosol. 5-amino-1-(5-phospho-D-ribosyl)imidazole:carbon-dioxide ligase (ADP-forming) (EC 6.3.4.18), encoded by SDV09124.1.
- 5-phosphoribosyl-5-carboxyaminoimidazole <=> 5'-Phosphoribosyl-4-carboxy-5-aminoimidazole in the cytosol. 5-carboxyamino-1-(5-phospho-D-ribosyl)imidazole carboxymutase (EC 5.4.99.18), encoded by SDV09120.1.
- 5'-Phosphoribosyl-4-carboxy-5-aminoimidazole + ATP + L-Aspartate => SAICAR + ADP + Phosphate + H+ in the cytosol. 1-(5-Phosphoribosyl)-5-amino-4-carboxyimidazole:L-aspartate ligase (ADP-forming) (EC 6.3.2.6), encoded by SDV02052.1.
- Guanine + PRPP => PPi + H+ + GMP in the cytosol. GMP:diphosphate 5-phospho-alpha-D-ribosyltransferase (EC 2.4.2.22, 2.4.2.7, 2.4.2.8), encoded by SDU82582.1.
- ATP + H+ + GMP <=> ADP + GDP in the cytosol. ATP:GMP phosphotransferase (EC 2.7.4.8), encoded by SDV09414.1.
- PRPP + XAN => PPi + H+ + XMP in the cytosol. XMP:pyrophosphate phosphoribosyltransferase (EC 2.4.2.22, 2.4.2.8), encoded by SDV09544.1.
- H2O + XMP => Phosphate + Xanthosine in the cytosol. Xanthosine 5'-phosphate phosphohydrolase (EC 3.1.3.5), encoded by SDV09746.1 or SDV02875.1 or SDU99056.1 or SDV02875.1.
- H2O + NAD + IMP <=> NADH + H+ + XMP in the cytosol. IMP:NAD+ oxidoreductase (EC 1.1.1.205), encoded by SDV03719.1.
- H2O + IMP => Phosphate + Inosine in the cytosol. Inosine 5'-monophosphate phosphohydrolase (EC 3.1.3.5, 3.1.3.99), encoded by SDV02875.1 or SDU99056.1 or SDV09746.1 or SDV02875.1.
- H2O + NAD + HYXN <=> XAN + NADH + H+ in the cytosol. hypoxanthine:NAD+ oxidoreductase (EC 1.17.1.4), encoded by SDV00332.1 or SDV00332.1 or SDV00339.1.
- H2O + NAD + XAN => Urate + NADH + H+ in the cytosol. xanthine:NAD+ oxidoreductase (EC 1.1.1.204, 1.17.1.4), encoded by SDV00339.1 and SDV00332.1 and SDV00332.1.
- H2O + H+ + Guanine => NH3 + XAN in the cytosol. Guanine aminohydrolase (EC 3.5.4.3), encoded by SDV05807.1 or SDV00351.1.
- Guanosine 3',5'-bis(diphosphate) + H2O => PPi + GDP in the cytosol. guanosine-3',5'-bis(diphosphate) 3'-diphosphohydrolase (EC 3.1.7.2), encoded by SDV09407.1.
- ATP + AMP + H+ <=> 2 ADP in the cytosol. ATP:AMP phosphotransferase (EC 2.7.4.3), encoded by SDV03241.1.
- H2O + AMP <=> ribose-5-phosphate + Adenine in the cytosol. AMP phosphoribohydrolase (EC 3.2.2.4), encoded by SDV12231.1.
- GTP + trdrd => H2O + dGTP + trdox in the cytosol. 2'-Deoxyguanosine 5'-triphosphate:oxydized-thioredoxin 2'-oxidoreductase (EC 1.17.4.2), encoded by SDU94570.1.
- dGTP + Pyruvate <=> dGDP + Phosphoenolpyruvate + H+ in the cytosol. dGTP:pyruvate 2-O-phosphotransferase (EC 2.7.1.40), encoded by SDU84349.1 or SDU86730.1.
- Pyruvate + dATP <=> Phosphoenolpyruvate + H+ + dADP in the cytosol. dATP:pyruvate 2-O-phosphotransferase (EC 2.7.1.40), encoded by SDU84349.1 or SDU86730.1.
- dAMP + ATP + H+ <=> ADP + dADP in the cytosol. ATP:dAMP phosphotransferase (EC 2.7.4.11, 2.7.4.3), encoded by SDV03241.1.
- ATP + dADP <=> ADP + dATP in the cytosol. ATP:dADP phosphotransferase (EC 2.7.4.6), encoded by SDV03812.1.
- ATP + H+ + dGMP <=> ADP + dGDP in the cytosol. ATP:(d)GMP phosphotransferase (EC 2.7.4.12, 2.7.4.8), encoded by SDV09414.1.
- ATP + dGDP <=> ADP + dGTP in the cytosol. ATP:dGDP phosphotransferase (EC 2.7.4.6), encoded by SDV03812.1.
- H2O + dGTP => PPi + 2 H+ + dGMP in the cytosol. 2'-Deoxyguanosine 5'-triphosphate diphosphohydrolase (EC 3.6.1.-, 3.6.1.19), encoded by SDU85904.1.
- dGMP + H2O => Deoxyguanosine + Phosphate in the cytosol. 2'-Deoxyguanosine 5'-monophosphate phosphohydrolase (EC 3.1.3.5), encoded by SDV09746.1 or SDV02875.1 or SDU99056.1 or SDV02875.1.
- Allantoate + H2O <=> Ureidoglycolate + Urea in the cytosol. Allantoate amidinohydrolase (EC 3.5.3.4), encoded by SDU99863.1.
- H2O + 2 H+ + Urea => CO2 + 2 NH3 in the cytosol. Urea amidohydrolase (EC 3.5.1.5), encoded by (SDV06102.1 and SDV06101.1 and SDV06086.1) or (SDV06194.1 and SDV06083.1 and SDV06190.1 and SDV06186.1).
- Ureidoglycolate <=> Glyoxalate + Urea in the cytosol. (S)-ureidoglycolate urea-lyase (glyoxylate-forming) (EC 4.3.2.3), encoded by SDU99870.1.
- ATP + GDP <=> ADP + GTP in the cytosol. ATP:GDP phosphotransferase (EC 2.7.4.6), encoded by SDV03812.1.
- H2O + AMP => Adenosine + Phosphate in the cytosol. Adenosine 5'-monophosphate phosphohydrolase (EC 3.1.3.5), encoded by SDU99056.1 or SDV02875.1 or SDV07438.1.
- H2O + H+ + Adenosine => NH3 + Inosine in the cytosol. Adenosine aminohydrolase (EC 3.5.4.4), encoded by SDV05815.1.
- AppppA + H2O => 2 ADP in the cytosol. P1,P4-bis(5'-adenosyl)-tetraphosphate nucleotidebisphosphohydrolase (EC 3.6.1.41), encoded by SDV11201.1.
- H2O + GDP => Phosphate + 2 H+ + GMP in the cytosol. GDP phosphohydrolase (EC 3.6.1.42, 3.6.1.5, 3.6.1.6), encoded by SDV07167.1.
- IDP + ATP <=> ADP + ITP in the cytosol. ATP:IDP phosphotransferase (EC 2.7.4.6), encoded by SDV03812.1.
- ITP + H2O => PPi + 2 H+ + IMP in the cytosol. Inosine 5'-triphosphate pyrophosphohydrolase (EC 3.6.1.-, 3.6.1.19, 3.6.1.8), encoded by SDV10292.1.
- ADPribose + H2O => AMP + 2 H+ + ribose-5-phosphate in the cytosol. ADPribose ribophosphohydrolase (EC 3.6.1.-, 3.6.1.13, 3.6.1.21), encoded by SDV06484.1.
- ADP + trdrd => H2O + dADP + trdox in the cytosol. 2'-Deoxyadenosine 5'-diphosphate:oxidized-thioredoxin 2'-oxidoreductase (EC 1.17.4.1), encoded by SDU93397.1 or SDU85279.1 or SDU85715.1.
- ATP + Sulfate => PPi + APS in the cytosol. ATP:sulfate adenylyltransferase (EC 2.7.7.4), encoded by SDV04452.1 or SDV04458.1.
- ATP + APS => 3-phosphoadenylylsulfate + ADP + H+ in the cytosol. ATP:adenylylsulfate 3'-phosphotransferase (EC 2.7.1.25), encoded by SDV04452.1.
- Pyruvate + GTP => GDP + Phosphoenolpyruvate + H+ in the cytosol. GTP:pyruvate 2-O-phosphotransferase (EC 2.7.1.40), encoded by SDU84349.1 or SDU86730.1.
- ATP + GTP => Guanosine 5'-triphosphate,3'-diphosphate + AMP + 2 H+ in the cytosol. ATP:GTP 3'-diphosphotransferase (EC 2.7.6.5), encoded by SDU85897.1 or SDV09407.1.
- ATP => PPi + H+ + cAMP in the cytosol. ATP diphosphate-lyase (cyclizing; 3',5'-cyclic-AMP-forming) (EC 4.6.1.1), encoded by SDV09635.1.
- cAMP + H2O <=> AMP + H+ in the cytosol. Adenosine 3',5'-phosphate 5'-nucleotidohydrolase (EC 3.1.4.17, 3.1.4.53), encoded by SDV06475.1.
- H2O + GTP => Phosphate + GDP + H+ in the cytosol. GTP phosphohydrolase (vesicle-releasing) (EC 3.6.1.15, 3.6.1.5, 3.6.5.1), encoded by SDV06415.1.
- H2O + dAMP => Phosphate + Deoxyadenosine in the cytosol. 2'-Deoxyadenosine 5'-monophosphate phosphohydrolase (EC 3.1.3.5), encoded by SDU99056.1 or SDV09746.1 or SDV02875.1 or SDV02875.1.
- H2O + H+ + Deoxyadenosine => Deoxyinosine + NH3 in the cytosol. Deoxyadenosine aminohydrolase (EC 3.5.4.4), encoded by SDV05815.1.
- H2O + GTP => PPi + 2 H+ + GMP in the cytosol. GTP diphosphohydrolase (diphosphate-forming) (EC 3.6.1.19, 3.6.1.8), encoded by SDU85904.1.
- GDP + trdrd => H2O + dGDP + trdox in the cytosol. 2'-Deoxyguanosine 5'-diphosphate:oxidized-thioredoxin 2'-oxidoreductase (EC 1.17.4.1), encoded by SDU93397.1 or SDU85279.1 or SDU85715.1 or SDU98643.1 or SDU99491.1 or SDV09767.1 or SDU85808.1.
- H2O + ATP => PPi + AMP + 2 H+ in the cytosol. ATP diphosphohydrolase (diphosphate-forming) (EC 3.6.1.8), encoded by SDU85904.1.
- 5-Hydroxyisourate + H2O => 5-Hydroxy-2-oxo-4-ureido-2,5-dihydro-1H-imidazole-5-carboxylate + H+ in the cytosol. 5-Hydroxyisourate amidohydrolase (EC 3.5.2.17), encoded by SDU99844.1.
- H+ + 5-Hydroxy-2-oxo-4-ureido-2,5-dihydro-1H-imidazole-5-carboxylate => (S)-(+)-allantoin + CO2 in the cytosol. 5-hydroxy-2-oxo-4-ureido-2,5-dihydro-1H-imidazole-5-carboxylate carboxy-lyase [(S)-allantoin-forming] (EC 4.1.1.97), encoded by SDU99858.1.
- 5-Hydroxy-2-oxo-4-ureido-2,5-dihydro-1H-imidazole-5-carboxylate => (R)-Allantoin + CO2 in the cytosol. rxn04457, no gene assigned.
- dIDP + ATP <=> ADP + dITP in the cytosol. ATP:dIDP phosphotransferase (EC 2.7.4.6), encoded by SDV03812.1.
- dITP + H2O => dIMP + PPi + 2 H+ in the cytosol. 2'-Deoxyinosine-5'-triphosphate pyrophosphohydrolase (EC 3.6.1.-, 3.6.1.19), encoded by SDV10292.1.
- ATP + trdrd => H2O + dATP + trdox in the cytosol. 2'-Deoxyadenosine 5'-triphosphate:oxydized-thioredoxin 2'-oxidoreductase (EC 1.17.4.2), encoded by SDU94570.1.

Subsystem: Purine metabolism